Thiamine metabolism in Sphingomonas sp. Leaf34
Subsystem of Sphingomonas_sp__Leaf34_SEED_model (roschlec/phdproject), a genome-scale metabolic model of Sphingomonas sp. Leaf34. It holds 5 reactions and 4 genes.
The model file names no subsystems; reactions are grouped by the subsystem or pathway that their identifiers have in BiGG, VMH, KEGG or MetaCyc, so a group may be only a fragment of its pathway.

reaction | equation | compartment | EC | gene rule | PMID
ATP:4-amino-5-hydroxymethyl-2-methylpyrimidine 5-phosphotransferase | ATP + Toxopyrimidine ⇌ ADP + H+ + 4-Amino-5-phosphomethyl-2-methylpyrimidine | cytosol_0 | 2.7.1.49 | fig|1736216.4.peg.764 | -
ATP:4-amino-2-methyl-5-phosphomethylpyrimidine phosphotransferase | ATP + H+ + 4-Amino-5-phosphomethyl-2-methylpyrimidine ⇌ ADP + 4-Amino-2-methyl-5-diphosphomethylpyrimidine | cytosol_0 | 2.7.4.7 | fig|1736216.4.peg.764 | -
2 methyl 4 amino 5 hydroxymethylpyrimidine diphosphate 4 methyl 5 2 phosphoethyl thiazole 2 methyl 4 aminopyridine 5 methenyltransferase | 4-Methyl-5--2-phosphoethyl-thiazole + 4-Amino-2-methyl-5-diphosphomethylpyrimidine ⇌ PPi + Thiamine phosphate | cytosol_0 | 2.5.1.3 | fig|1736216.4.peg.1881 | -
ATP:thiamin-phosphate phosphotransferase | ATP + H+ + Thiamine phosphate ⇌ ADP + TPP | cytosol_0 | 2.7.4.16 | fig|1736216.4.peg.921 | -
1-Deoxy-D-xylulose-5-phosphate pyruvate-lyase (carboxylating) | Pyruvate + H+ + Glyceraldehyde3-phosphate → CO2 + 1-deoxy-D-xylulose5-phosphate | cytosol_0 | 2.2.1.7 | fig|1736216.4.peg.2756 | -

Genes: fig|1736216.4.peg.1881, fig|1736216.4.peg.764, fig|1736216.4.peg.2756, fig|1736216.4.peg.921